A KEGG organism pathway
Organism: Pseudomonas sp. LPH1 (Prokaryotes > Bacteria > other Gammaproteobacteria > Pseudomonas)
Genes are placed on KEGG's reference pathway by orthology. The organism may not use every step.
Only part of this genome's gene assignments is listed here.

Genes
- BHQ29_16390: DNA polymerase III subunit epsilon [K02342; EC 2.7.7.7]
- BHQ29_12330: hypothetical protein [K02343; EC 2.7.7.7]

Name of this pathway: DNA replication - Pseudomonas sp. LPH1
KEGG pathway pslp03030
Class: Genetic Information Processing > Replication and repair
